superpathway of pyrimidine deoxyribonucleotides de novo biosynthesis (E. coli) in Pseudomonas putida KT2440
Subsystem of RA7 (SystemsBioinformatics/pub-data), a genome-scale metabolic model of Pseudomonas putida KT2440. It holds 7 reactions and 5 genes.

- ATP + dTDP -> ADP + dTTP in the system. dTDP kinase (EC 2.7.4.6), encoded by PP_0849.
- ATP + dUDP -> ADP + dUTP in the system. dUDP kinase (EC 2.7.4.6), encoded by PP_0849.
- dUTP + H2O -> dUMP + diphosphate + H+ in the system. deoxyuridine 5'-triphosphate nucleotidohydrolase;dUTPase;dUTP pyrophosphohydrolase;deoxyuridine triphosphatase;dUTP diphosphatase (EC 3.6.1.23, 3.6.1.9), encoded by PP_5286.
- dUMP + (-)CH2H4folate -> DIHYDROFOLATE-GLU-N + dTMP in the system. thymidylate synthase;dTMP synthase;5,10-methylenetetrahydrofolate:dUMP C-methyltransferase (EC 2.1.1.45), encoded by PP_5141.
- CDP + Red-Thioredoxin -> dCDP + Ox-Thioredoxin + H2O in the system. CDP reductase (EC 1.17.4.1), encoded by PP_1179.
- ATP + dCDP -> ADP + dCTP in the system. dCDP kinase (EC 2.7.4.6), encoded by PP_0849.
- dCTP + H+ + H2O -> ammonium + dUTP in the system. dCTP deaminase (EC 3.5.4.13), encoded by PP_1100.